AGORA2 Escherichia coli 93 0055: Fructose and mannose metabolism
Organism: Escherichia coli 93 0055
33 reactions and 58 genes.

reaction | equation | compartment | EC | gene rule | PMID
ADTLOR: Alditol:NADP+ 1-oxidoreductase | Glycitol + NADP+ ⇌ Aldose + H+ + NADPH | cytosol | - | WP_001186359.1 | -
ALDTLOR: Alditol:NAD+ 1-oxidoreductase | Glycitol + NAD+ ⇌ Aldose + H+ + NADH | cytosol | - | WP_001186359.1 | -
AGOR: alpha-D-Glucose:NADP+ 1-oxidoreductase | NADP+ + D-glucitol ⇌ D-glucose + H+ + NADPH | cytosol | - | WP_001186359.1 | -
XYLI2: xylose isomerase | D-glucose ⇌ D-Fructose | cytosol | 5.3.1.5 | (BE32_RS04960 or WP_001149589.1) or (BE32_RS02535 or WP_000789986.1) | -
DF2PP: D-Fructose 2-phosphate phosphatase | beta-D-Fructose 2-phosphate + H2O ⇌ D-Fructose + H+ + phosphate | cytosol | - | WP_001302045.1 | -
HEX7: Hexokinase (D-Fructose:ATP) | ATP + D-Fructose → ADP + D-Fructose 6-phosphate + H+ | cytosol | 2.7.1.1, 2.7.1.4 | - | -
ADP1P: ADP:D-fructose-6-phosphate 1-phosphotransferase | ADP + D-Fructose 6-phosphate ⇌ AMP + D-Fructose 1,6-bisphosphate + H+ | cytosol | - | WP_001300603.1 or WP_000621641.1 or BE32_RS03875 | -
M1PD: mannitol-1-phosphate 5-dehydrogenase | D-Mannitol 1-phosphate + NAD+ ⇌ D-Fructose 6-phosphate + H+ + NADH | cytosol | 1.1.1.17 | (WP_000645404.1 or WP_071525045.1 or BE32_RS04840) or (BE32_RS04840 or WP_071525045.1 or WP_000645404.1) | -
MAN6PI: Mannose-6-Phosphate Isomerase | D-Mannose 6-phosphate ⇌ D-Fructose 6-phosphate | cytosol | 5.3.1.8 | WP_001170658.1 or BE32_RS14885 or BE32_RS12470 or BE32_RS12560 | -
SBTPD: sorbitol-6-phosphate dehydrogenase | NAD+ + D-Sorbitol 6-phosphate ⇌ D-Fructose 6-phosphate + H+ + NADH | cytosol | 1.1.1.140 | (BE32_RS02560 or WP_001195421.1 or BE32_RS09315) or (WP_001195421.1 or BE32_RS09315 or BE32_RS02560) | -
KHK: Ketohexokinase | ATP + D-Fructose → ADP + D-Fructose 1-phosphate + H+ | cytosol | 2.7.1.3 | BE32_RS02800 | -
FBA2: D-Fructose 1-Phosphate D-Glyceraldehyde-3-Phosphate-Lyase | D-Fructose 1-phosphate ⇌ Dihydroxyacetone phosphate + D-Glyceraldehyde | cytosol | 4.1.2.13 | (BE32_RS08180 or BE32_RS30280) or WP_000440775.1 | -
FCLPA: L-fuculose 1-phosphate aldolase | L-Fuculose 1-phosphate ⇌ Dihydroxyacetone phosphate + (S)-lactaldehyde | cytosol | 4.1.2.17 | BE32_RS08835 or BE32_RS07190 | -
RMPA: Rhamnulose-1-phosphate aldolase | L-Rhamnulose 1-phosphate ⇌ Dihydroxyacetone phosphate + (S)-lactaldehyde | cytosol | 4.1.2.19 | WP_001179721.1 or BE32_RS03175 | -
TRIOK: Triokinase | ATP + D-Glyceraldehyde → ADP + Glyceraldehyde 3-phosphate + H+ | cytosol | 2.7.1.28 | WP_001301934.1 or WP_000706350.1 or BE32_RS22465 | -
AMPGPH: alpha-D-mannosyl-3-phosphoglycerate phosphohydrolase | 2-(alpha-D-Mannosyl)-3-phosphoglycerate + H2O ⇌ H+ + 2(alpha-D-Mannosyl)-D-glycerate + phosphate | cytosol | - | WP_001303848.1 | -
ETLPT: ATP:erythritol 4-phosphotransferase | ATP + Erythritol ⇌ ADP + D-Erythritol 4-phosphate | cytosol | - | WP_000136788.1 or BE32_RS03050 | -
FBP26: Fructose-2, 6-Bisphosphate 2-Phosphatase | beta-D-fructofuranose 2,6-bisphosphate(4-) + H2O → D-Fructose 6-phosphate + phosphate | cytosol | 3.1.3.46 | BE32_RS22665 | -
FCI: L-fucose isomerase | L-fucose ⇌ L-fuculose | cytosol | 5.3.1.25 | WP_001033899.1 or BE32_RS08825 | -
FCLK: L-fuculokinase | ATP + L-fuculose → ADP + L-Fuculose 1-phosphate + H+ | cytosol | 2.7.1.51 | BE32_RS08820 or WP_000808389.1 | -
FK: Fucokinase | ATP + L-fucose → ADP + L-Fucose 1-phosphate + H+ | cytosol | 2.7.1.52 | WP_000091263.1 or BE32_RS11765 | -
HEX4: Hexokinase (D-Mannose:ATP) | ATP + D-Mannose → ADP + H+ + D-Mannose 6-phosphate | cytosol | 2.7.1.1, 2.7.1.7 | - | -
PMANM: Phosphomannomutase | D-Mannose 1-phosphate ⇌ D-Mannose 6-phosphate | cytosol | 5.4.2.8 | BE32_RS12565 or BE32_RS12475 | -
MAN1PT2: Mannose-1-Phosphate Guanylyltransferase (GDP) | GDP + H+ + D-Mannose 1-phosphate → GDP-alpha-D-mannose(2-) + phosphate | cytosol | 2.7.7.22 | (BE32_RS12560 or BE32_RS12470) or (BE32_RS12470 or BE32_RS12560) | -
GMAND: GDP-D-Mannose Dehydratase | GDP-alpha-D-mannose(2-) → GDP-4-dehydro-6-deoxy-alpha-D-mannose(2-) + H2O | cytosol | 4.2.1.47 | WP_000048190.1 or BE32_RS12545 or WP_000169624.1 or BE32_RS12450 | -
GFUCS: GDP-L-Fucose Synthase | GDP-4-dehydro-6-deoxy-alpha-D-mannose(2-) + H+ + NADPH → GDP-L-fucose(2-) + NADP+ | cytosol | 1.1.1.271 | BE32_RS12455 or BE32_RS12550 | -
MANA4: Alpha-galactosidase (EC 3.2.1.22) | H2O + mannotriose (beta-1,4) ⇌ D-Galactose + Melibiose | cytosol | 3.2.1.22 | BE32_RS02050 | -
MNLP: mannitol 1 phosphatase | H2O + D-Mannitol 1-phosphate → D-Mannitol + phosphate | cytosol | - | BE32_RS19655 | -
RMI: L-rhamnose isomerase | L-Rhamnose ⇌ L-Rhamnulose | cytosol | 5.3.1.14 | (BE32_RS03170 or WP_001301857.1) or (BE32_RS03170 or WP_001301857.1) | -
RMK: rhamnulokinase | ATP + L-Rhamnulose → ADP + H+ + L-Rhamnulose 1-phosphate | cytosol | 2.7.1.5 | WP_000144081.1 or BE32_RS03165 | -
SCALDOR: salicylaldehyde:NAD+ oxidoreductase | H2O + NAD+ + Salicylaldehyde ⇌ 2 H+ + NADH + Salicylic acid, o-Hydroxybenzoic acid | cytosol | - | BE32_RS05830 or WP_000799956.1 | -
SRBL1PR: L-sorbose 1-phosphate reductase | NADPH + L-Sorbose 1-phosphate ⇌ NADP+ + D-Sorbitol 6-phosphate | cytosol | 1.1.1.- | WP_000858545.1 or BE32_RS02585 | -
XYLOR: Xylitol:NADP+ oxidoreductase | NADP+ + xylitol ⇌ H+ + NADPH + aldehydo-D-xylose | cytosol | 1.1.1.179 | WP_001186359.1 | -